One subsystem of 1307442.5 (emmamglass/PATHGENN), a genome-scale metabolic model of Fusobacterium hwasookii ChDC F174: 11 reactions and 6 genes.
The model file names no subsystems; reactions are grouped by the subsystem or pathway that their identifiers have in BiGG, VMH, KEGG or MetaCyc, so a group may be only a fragment of its pathway.
Identifiers like fhw:RN87_05115 are KEGG genes, often of other species, which seem to stand in for this genome's matching genes.

reaction | equation | compartment | EC | gene rule | PMID
CTP:D-Tagatose 6-phosphate 1-phosphotransferase | D-Tagatose 6-phosphate + CTP ⇌ D-Tagatose 1,6-biphosphate + H+ + CDP | cytosol | 2.7.1.11 | fhw:RN87_05115 | -
ITP:D-Tagatose 6-phosphate 1-phosphotransferase | ITP + D-Tagatose 6-phosphate ⇌ IDP + H+ + D-Tagatose 1,6-biphosphate | cytosol | 2.7.1.11 | fhw:RN87_05115 | -
UTP:D-Tagatose 6-phosphate 1-phosphotransferase | UTP + D-Tagatose 6-phosphate ⇌ UDP + H+ + D-Tagatose 1,6-biphosphate | cytosol | 2.7.1.11 | fhw:RN87_05115 | -
ATP:D-tagatose-6-phosphate 1-phosphotransferase | ATP + D-Tagatose 6-phosphate ⇌ ADP + H+ + D-Tagatose 1,6-biphosphate | cytosol | 2.7.1.11, 2.7.1.144, 2.7.1.56 | fhw:RN87_05115 | -
4-epimerase | UDP-glucose ⇌ UDP-galactose | cytosol | 5.1.3.2 | fhw:RN87_02310 | -
UDPglucose:alpha-D-galactose-1-phosphate uridylyltransferase | D-Galactose 1-phosphate + UDP-glucose ⇌ UDP-galactose + Glucose-1-phosphate | cytosol | 2.7.7.12 | fhw:RN87_02315 | -
Stachyose Fructohydrolase | Stachyose + H2O ⇌ Manninotriose + D-Fructose | cytosol | 3.2.1.26 | fhw:RN87_09490 | -
Sucrose Alpha-Glucohydrolase | H2O + Sucrose ⇌ D-Fructose + ALPHA-D-GLUCOSE | cytosol | 3.2.1.10, 3.2.1.20, 3.2.1.26 | fhw:RN87_09490 | -
Raffinose Fructohydrolase | Melitose + H2O ⇌ Melibiose + D-Fructose | cytosol | 3.2.1.26 | fhw:RN87_09490 | -
Protein-N(pai)-phosphohistidine:N-Acetyl-D-galactosamine N(pai)-phosphotransferase | N-Acetyl-beta-D-galactosamine + Protein N-pros-phosphohistidine ⇌ N-Acetyl-D-galactosamine 6-phosphate + Protein histidine | cytosol | 2.7.1.69 | cbut:ATN24_03465 | -
ATP:D-galactose 1-phosphotransferase | Galactose + ATP ⇌ ADP + H+ + D-Galactose 1-phosphate | cytosol | 2.7.1.6 | fhw:RN87_02320 | -

Subsystem: Galactose metabolism